De Novo Triacylglycerol Biosynthesis TG(16:0/16:1(9Z)/20:5(5Z,8Z,11Z,14Z,17Z)) (SMP0085752, PW086771)

Organism: Caenorhabditis elegans
Category: Metabolic

Summary:
A triglyceride (TG, triacylglycerol, TAG, or triacylglyceride) is an ester derived from glycerol and three fatty acids. Triglycerides are the main constituents of body fat in humans and other animals, as well as vegetable fat (Wikipedia). De novo biosynthesis of triglycerides is also known as the phosphatidic acid pathway. All membrane-localized enzymes are coloured dark green in the image. First, dihydroxyacetone phosphate (or glycerone phosphate) from glycolysis is used by the cytoplasmic enzyme glycerol-3-phosphate dehydrogenase [NAD(+)] to synthesize sn-glycerol 3-phosphate. Second, the mitochondrial outer membrane enzyme glycerol-3-phosphate acyltransferase esterifies an acyl-group to the sn-1 position of sn-glycerol 3-phosphate to form 1-acyl-sn-glycerol 3-phosphate (lysophosphatidic acid or LPA). The next three steps are localized to the endoplasmic reticulum membrane. The enzyme 1-acyl-sn-glycerol-3-phosphate acyltransferase converts LPA into phosphatidic acid (1,2-diacyl-sn-glycerol 3-phosphate) by esterifying an acyl-group to the sn-2 position of the glycerol backbone. Next, phosphatidate phosphatase catalyzes the conversion of phosphatidic acid into diacylglycerol. Last, the enzyme diacylglycerol O-acyltransferase synthesizes triacylglycerol from diacylglycerol and a fatty acyl-CoA.

Steps:
1. NADH + Dihydroxyacetone phosphate + Hydrogen Ion => NAD + Glycerol 3-phosphate; catalysed by Glycerol-3-phosphate dehydrogenase [NAD(+)], cytoplasmic (gpdh-2)
2. Palmityl-CoA + Glycerol 3-phosphate => Coenzyme A + LPA(16:0/0:0); catalysed by Probable glycerol-3-phosphate acyltransferase, mitochondrial (acl-6)
3. Transport: LPA(16:0/0:0) [Mitochondrial Outer Membrane] => LPA(16:0/0:0) [Endoplasmic Reticulum Membrane]
4. LPA(16:0/0:0) + Palmitoleyl-CoA => Coenzyme A + PA(16:0/16:1(9Z)); catalysed by Putative 1-acyl-sn-glycerol-3-phosphate acyltransferase acl-1 (acl-1)
5. Water + PA(16:0/16:1(9Z)) => DG(16:0/16:1(9Z)/0:0) + Phosphate; catalysed by LiPIN (Mammalian lipodystrophy associated) homolog (lpin-1)
6. Eicosapentaenoyl-CoA + DG(16:0/16:1(9Z)/0:0) => Coenzyme A + TG(16:0/16:1(9Z)/20:5(5Z,8Z,11Z,14Z,17Z)); catalysed by O-acyltransferase (mboa-2)

Linked pathways:
Glycolysis via Dihydroxyacetone phosphate

Proteins:
Probable glycerol-3-phosphate dehydrogenase 2 (gpdh-2, P34517); O-acyltransferase (mboa-2, Q9NCE1); LiPIN (Mammalian lipodystrophy associated) homolog (lpin-1, Q9XXT5); Putative 1-acyl-sn-glycerol-3-phosphate acyltransferase acl-1 (acl-1, Q93841); Probable glycerol-3-phosphate acyltransferase, mitochondrial (acl-6, Q22949)

Metabolites:
Coenzyme A; DG(16:0/16:1(9Z)/0:0); Dihydroxyacetone phosphate; Eicosapentaenoyl-CoA; Glycerol 3-phosphate; Hydrogen Ion; LPA(16:0/0:0); NAD; NADH; PA(16:0/16:1(9Z)); Palmitoleyl-CoA; Palmityl-CoA; Phosphate; TG(16:0/16:1(9Z)/20:5(5Z,8Z,11Z,14Z,17Z)); Water